One subsystem of AGORA2 Streptococcus agalactiae BSU454, a genome-scale metabolic model of Streptococcus agalactiae BSU454, version 2.01: 14 reactions and 16 genes.

reaction | equation | compartment | EC | gene rule | PMID
NAD Kinase | ATP + NAD+ → ADP + H+ + NADP+ | cytosol | 2.7.1.23 | SAG0093_RS114025 | -
NAD kinase (dTTP) | dTTP + NAD+ → dTDP + H+ + NADP+ | cytosol | 2.7.1.23 | SAG0093_RS114025 | -
nicotinamide-nucleotide adenylyltransferase | ATP + H+ + NMN → NAD+ + Diphosphate | cytosol | 2.7.7.1, 2.7.7.18 | SAG0093_RS115390 | -
NMN phosphatase | ADP + H+ + NMN → ATP + N-Ribosylnicotinamide | cytosol | 3.1.3.2 | SAG0093_RS111320 | -
Purine-Nucleoside Phosphorylase | phosphate + N-Ribosylnicotinamide ⇌ H+ + Nicotinamide + alpha-D-Ribose 1-phosphate | cytosol | 2.4.2.-, 2.4.2.1 | (SAG0093_RS114340 or SAG0093_RS114330) or SAG0093_RS114330 or (deoD or WP_000173383.1) | -
nicotinamidase | H2O + Nicotinamide → Nicotinate + Ammonium | cytosol | 3.5.1.19 | SAG0093_RS115450 | -
NAPRTase | H+ + Nicotinate + 5-Phospho-alpha-D-ribose 1-diphosphate → Nicotinate D-ribonucleotide + Diphosphate | cytosol | 2.4.2.11 | QOR44_RS01680 or SAG0093_RS117475 | -
Nicotinate-Nucleotide Adenylyltransferase | ATP + H+ + Nicotinate D-ribonucleotide → Deamino-NAD+ + Diphosphate | cytosol | 2.7.7.1, 2.7.7.18 | 1105278.3.1186_4.peg | -
NAD synthase (nh3) | ATP + Deamino-NAD+ + Ammonium → AMP + H+ + NAD+ + Diphosphate | cytosol | 6.3.1.5, 6.3.5.1 | 1105278.3.744.peg | -
NAD Synthase (Glutamine-Hydrolysing) | ATP + Deamino-NAD+ + L-glutamine + H2O → AMP + L-glutamate + H+ + NAD+ + Diphosphate | cytosol | 6.3.5.1 | WP_001042263.1 | -
Nicotinate-nucleotide dimethylbenzimidazole phosphoribosyltransferase | 5,6-Dimethylbenzimidazole + Nicotinate D-ribonucleotide → N1-(5-Phospho-alpha-D-ribosyl)-5,6-dimethylbenzimidazole + H+ + Nicotinate | cytosol | 2.4.2.21 | - | -
nucleotide phosphatase | H+ + Nicotinate + alpha-D-Ribose 1-phosphate ⇌ Nicotinate D-ribonucleoside + phosphate | cytosol | 2.4.2.1 | (SAG0093_RS114330 or SAG0093_RS114340) or (deoD or WP_000173383.1) | -
Nicotinate D-Ribonucleotide Phosphohydrolase | H2O + Nicotinate D-ribonucleotide → Nicotinate D-ribonucleoside + phosphate | cytosol | 3.1.3.-, 3.1.3.5 | SAG0093_RS118980 | -
NADH peroxidase | Hydrogen peroxide + H+ + NADH → 2 H2O + NAD+ | cytosol | - | (SAG0093_RS117380 or SAG0093_RS113120) or (SAG0093_RS117380 or SAG0093_RS113120) | -

Subsystem: NAD metabolism